GCA_030296915.1 (dienerlab/2026_strain_course): L-ornithine degradation II (Stickland reaction)
Organism: an organism or community that the file does not name
6 reactions and 3 genes.

1. glutamine racemase (rxn00417_c0), EC 5.1.1.10, 5.1.1.1
   L-Glutamine <-> D-Glutamine  (cytosol)
   Genes: AP028031_1_1093 or AP028031_1_1370

2. serine racemase (rxn00425_c0), EC 5.1.1.10, 5.1.1.1
   L-Serine <-> D-Serine  (cytosol)
   Genes: AP028031_1_1093 or AP028031_1_1370

3. ornithine racemase (rxn00472_c0), EC 5.1.1.10, 5.1.1.1
   Ornithine <-> D-Ornithine  (cytosol)
   Genes: AP028031_1_1093 or AP028031_1_1370

4. 2-Amino-3-mercaptopropionic acid racemase (rxn00652_c0), EC 5.1.1.10, 5.1.1.1
   L-Cysteine <-> D-Cysteine  (cytosol)
   Genes: AP028031_1_1093 or AP028031_1_1370

5. Carbamoyl-phosphate:L-ornithine carbamoyltransferase (rxn01019_c0), EC 2.1.3.3
   Carbamoylphosphate + Ornithine -> Phosphate + H+ + Citrulline  (cytosol)
   Genes: AP028031_1_258

6. amino-acid racemase (rxn05955_c0), EC 5.1.1.10, 5.1.1.1
   L-Amino acid <-> D-Amino acid  (cytosol)
   Genes: AP028031_1_1093 or AP028031_1_1370